AGORA2 Leuconostoc lactis KACC 91922: Glycolysis/gluconeogenesis
Organism: Leuconostoc lactis KACC 91922
29 reactions and 31 genes.
Reactions are grouped by the subsystem they have in other AGORA2 strains.

1. 6-phospho-beta-glucosidase (6PHBG), EC 3.2.1.86
   H2O + Salicin 6-phosphate -> 2-(Hydroxymethyl)phenol + D-Glucose 6-phosphate  (cytoplasm)
   Genes: g.241841.CDS.380 or g.241841.CDS.1448 or g.241841.CDS.1371

2. alpha-D-Glucose 6-phosphate ketol-isomerase (G6PI), EC 5.3.1.9
   D-Glucose 6-phosphate <-> beta-D-glucose 6-phosphate  (cytoplasm)
   Genes: g.241841.CDS.1495

3. beta-D-Glucose 6-phosphate ketol-isomerase (G6PI3), EC 5.3.1.9
   beta-D-glucose 6-phosphate <-> D-Fructose 6-phosphate  (cytoplasm)
   Genes: g.241841.CDS.1495

4. Phosphofructokinase (PFK), EC 2.7.1.11
   ATP + D-Fructose 6-phosphate -> ADP + D-Fructose 1,6-bisphosphate + H+  (cytoplasm)
   Genes: g.241841.CDS.800 or g.241841.CDS.493

5. Fructose-Bisphosphate Aldolase (FBA), EC 4.1.2.13
   D-Fructose 1,6-bisphosphate <-> Dihydroxyacetone phosphate + Glyceraldehyde 3-phosphate  (cytoplasm)
   Genes: g.241841.CDS.1003

6. Triose-Phosphate Isomerase (TPI), EC 5.3.1.1
   Dihydroxyacetone phosphate <-> Glyceraldehyde 3-phosphate  (cytoplasm)
   Genes: g.241841.CDS.710

7. Glyceraldehyde-3-Phosphate Dehydrogenase (GAPD), EC 1.2.1.12, 1.2.1.59
   Glyceraldehyde 3-phosphate + NAD+ + phosphate <-> 3-Phospho-D-glyceroyl phosphate + H+ + NADH  (cytoplasm)
   Genes: g.241841.CDS.1297

8. Phosphoglycerate Kinase (PGK), EC 2.7.2.3
   3-Phospho-D-glycerate + ATP <-> 3-Phospho-D-glyceroyl phosphate + ADP  (cytoplasm)
   Genes: g.241841.CDS.1485

9. Fructose-Bisphosphatase (FBP), EC 3.1.3.11
   D-Fructose 1,6-bisphosphate + H2O -> D-Fructose 6-phosphate + phosphate  (cytoplasm)
   Genes: g.241841.CDS.1005

10. Glucose-6-Phosphate Isomerase (PGI), EC 5.3.1.9
   D-Glucose 6-phosphate <-> D-Fructose 6-phosphate  (cytoplasm)
   Genes: g.241841.CDS.1495

11. phosphoglucomutase (PGMT2), EC 5.4.2.2
   beta D-Glucose 1-phosphate <-> beta-D-glucose 6-phosphate  (cytoplasm)
   Genes: g.241841.CDS.830 or g.241841.CDS.830

12. Phosphoglucomutase (PGMT), EC 5.4.2.2, 5.4.2.5, 5.4.2.8
   D-Glucose 1-phosphate <-> D-Glucose 6-phosphate  (cytoplasm)
   Genes: g.241841.CDS.258 or g.241841.CDS.830

13. Salicin 6 phosphate glucohydrolase (6PHBG2), EC 3.2.1.86
   H2O + Salicin 6-phosphate -> 2-(Hydroxymethyl)phenol + beta-D-glucose 6-phosphate  (cytoplasm)
   Genes: g.241841.CDS.1448 or g.241841.CDS.1371 or g.241841.CDS.380 or g.241841.CDS.380 or g.241841.CDS.1448 or g.241841.CDS.1371

14. Arbutin 6-phosphate glucohydrolase (AB6PGH), EC 3.2.1.86
   Arbutin 6-phosphate + H2O -> D-Glucose 6-phosphate + Hydroquinone  (cytoplasm)
   Genes: g.241841.CDS.380 or g.241841.CDS.1371 or g.241841.CDS.1448

15. Arbutin 6-phosphate glucohydrolase (AB6PGH2), EC 3.2.1.86
   Arbutin 6-phosphate + H2O -> beta-D-glucose 6-phosphate + Hydroquinone  (cytoplasm)
   Genes: g.241841.CDS.1371 or g.241841.CDS.1448 or g.241841.CDS.380 or g.241841.CDS.380 or g.241841.CDS.1448 or g.241841.CDS.1371

16. alcohol dehydrogenase (ethanol) (ALCD2x), EC 1.1.1.1, 1.1.1.71
   Ethanol + NAD+ <-> Acetaldehyde + H+ + NADH  (cytoplasm)
   Genes: g.241841.CDS.1591 or g.241841.CDS.1472 or g.241841.CDS.1591 or g.241841.CDS.1472

17. 6-phospho-beta-glucosidase (BGLA1), EC 3.2.1.86
   6-Phospho-beta-D-glucosyl-(1,4)-D-glucose + H2O -> D-Glucose 6-phosphate + D-glucose  (cytoplasm)
   Genes: g.241841.CDS.380 or g.241841.CDS.1448 or g.241841.CDS.1371 or g.241841.CDS.380 or g.241841.CDS.1371 or g.241841.CDS.1448

18. aldose 1-epimerase (glucose), reversible (GALM1r), EC 5.1.3.3
   beta D-glucose <-> D-glucose  (cytoplasm)
   Genes: g.241841.CDS.780 or g.241841.CDS.1115

19. Hexokinase (D-Glucose:ATP) (HEX1), EC 2.7.1.1, 2.7.1.2
   ATP + D-glucose -> ADP + D-Glucose 6-phosphate + H+  (cytoplasm)
   Genes: g.241841.CDS.279

20. Enolase (ENO), EC 4.2.1.11
   D-Glycerate 2-phosphate <-> H2O + Phosphoenolpyruvate  (cytoplasm)
   Genes: g.241841.CDS.889 or g.241841.CDS.1365

21. Pyruvate Kinase (PYK), EC 2.7.1.40
   ADP + H+ + Phosphoenolpyruvate -> ATP + Pyruvate  (cytoplasm)
   Genes: g.241841.CDS.364

22. L-Lactate Dehydrogenase (LDH_L), EC 1.1.1.27
   L-lactate + NAD+ <-> H+ + NADH + Pyruvate  (cytoplasm)
   Genes: g.241841.CDS.1424 or g.241841.CDS.1424

23. fructose-1-phosphate kinase (FRUK), EC 2.7.1.56
   ATP + D-Fructose 1-phosphate -> ADP + D-Fructose 1,6-bisphosphate + H+  (cytoplasm)
   Genes: (unknown gene and g.241841.CDS.783) or g.241841.CDS.1312

24. ATPD-glucose 6-phosphotransferase (HEXb), EC 2.7.1.1
   ATP + beta D-glucose -> ADP + beta-D-glucose 6-phosphate + H+  (cytoplasm)
   Genes: g.241841.CDS.279

25. pyruvate dehydrogenase (dihydrolipoamide) reversible (PDHbr), EC 2.3.1.12
   S-Acetyldihydrolipoamide + CoA <-> Acetyl-CoA + dihydrolipoamide  (cytoplasm)
   Genes: g.241841.CDS.987

26. pyruvate dehydrogenase (dihydrolipoamide dehydrogenase) (PDHc), EC 1.8.1.4
   dihydrolipoamide + NAD+ -> H+ + lipoamide + NADH  (cytoplasm)
   Genes: g.241841.CDS.738 or g.241841.CDS.15

27. Phosphoenolpyruvate Carboxykinase (GTP) (PEPCK), EC 4.1.1.32
   GTP + Oxaloacetate -> CO2 + GDP + Phosphoenolpyruvate  (cytoplasm)
   Genes: g.241841.CDS.233

28. Phosphofructokinase (PFK_2), EC 2.7.1.11
   ATP + D-Tagatose 6-phosphate -> ADP + H+ + D-Tagatose 1,6-biphosphate  (cytoplasm)
   Genes: (unknown gene and g.241841.CDS.783) or g.241841.CDS.493 or g.241841.CDS.800 or g.241841.CDS.1312

29. Phosphoglycerate Mutase (PGM), EC 5.4.2.1, 5.4.2.11, 5.4.2.12
   D-Glycerate 2-phosphate <-> 3-Phospho-D-glycerate  (cytoplasm)
   Genes: g.241841.CDS.14 or g.241841.CDS.336 or g.241841.CDS.145

Genes: g.241841.CDS.380, g.241841.CDS.1448, g.241841.CDS.1371, g.241841.CDS.1591, g.241841.CDS.1472, g.241841.CDS.889, g.241841.CDS.1365, g.241841.CDS.1003, g.241841.CDS.1005, g.241841.CDS.783, g.241841.CDS.1312, g.241841.CDS.1495, g.241841.CDS.780, g.241841.CDS.1115, g.241841.CDS.1297, g.241841.CDS.279, g.241841.CDS.1424, g.241841.CDS.987, g.241841.CDS.738, g.241841.CDS.15, g.241841.CDS.233, g.241841.CDS.800, g.241841.CDS.493, g.241841.CDS.1485, g.241841.CDS.14, g.241841.CDS.336, g.241841.CDS.145, g.241841.CDS.258, g.241841.CDS.830, g.241841.CDS.364, g.241841.CDS.710